One subsystem of bin29.mdl (vicru93/Community-scale-metabolic-modelling-in-AD), a genome-scale metabolic model of an organism or community that the file does not name: 8 reactions and 10 genes.
The model file names no subsystems; reactions are grouped by the subsystem or pathway that their identifiers have in BiGG, VMH, KEGG or MetaCyc, so a group may be only a fragment of its pathway.

1. UDP-N-acetylmuramoyl-L-alanyl-D-glutamyl-L-lysine:alanyl-D-alanine, EC 6.3.2.10
   ATP + Ala-Ala + UDP-N-acetylmuramoyl-L-alanyl-gamma-D-glutamyl-L-lysine => ADP + Phosphate + H+ + UDPMurAc(oyl-L-Ala-D-gamma-Glu-L-Lys-D-Ala-D-Ala)  (cytosol)
   Genes: bin29.fa_assembly.RAST.CDS.878_mRNA and bin29.fa_assembly.RAST.CDS.878

2. UDPMurAc(oyl-L-Ala-D-gamma-Glu-L-Lys-D-Ala-D-Ala):undecaprenyl-phosphate phospho-N-acetylmuramoyl-pentapeptide-transferase, EC 2.7.8.13
   Undecaprenylphosphate + UDPMurAc(oyl-L-Ala-D-gamma-Glu-L-Lys-D-Ala-D-Ala) <=> UMP + MurAc(oyl-L-Ala-D-gamma-Glu-L-Lys-D-Ala-D-Ala)-diphospho- undecaprenol  (cytosol)
   Genes: bin29.fa_assembly.RAST.CDS.877 and bin29.fa_assembly.RAST.CDS.877_mRNA

3. UDP-N-acetylmuramoyl-L-alanyl-gamma-D-glutamyl-meso-2,6-diaminopimeloyl-D-alanyl-D-alanine:undecaprenyl-phosphate phospho-N-acetylmuramoyl-pentapeptide-transferase, EC 2.7.8.13
   Undecaprenylphosphate + UDP-N-acetylmuramoyl-L-alanyl-D-glutamyl-6-carboxy-L-lysyl-D-alanyl- D-alanine <=> UMP + Undecaprenyl-diphospho-N-acetylmuramoyl-L-alanyl-D-glutamyl-meso-2-6-diaminopimeloyl-D-alanyl-D-alanine  (cytosol)
   Genes: bin29.fa_assembly.RAST.CDS.877 and bin29.fa_assembly.RAST.CDS.877_mRNA

4. UDP-N-acetyl-D-glucosamine:undecaprenyl-diphospho-N-acetylmuramoyl-L-alanyl-gamma-D-glutamyl-meso-2,6-diaminopimeloyl-D-alanyl-D-alanine 4-beta-N-acetylglucosaminlytransferase, EC 2.4.1.227
   UDP-N-acetylglucosamine + Undecaprenyl-diphospho-N-acetylmuramoyl-L-alanyl-D-glutamyl-meso-2-6-diaminopimeloyl-D-alanyl-D-alanine <=> UDP + Undecaprenyl-diphospho-N-acetylmuramoyl--N-acetylglucosamine-L-ala-D-glu-meso-2-6-diaminopimeloyl-D-ala-D-ala  (cytosol)
   Genes: bin29.fa_assembly.RAST.CDS.2857 and bin29.fa_assembly.RAST.CDS.2857_mRNA

5. Undecaprenyl-diphospho-N-acetylmuramoyl-(N-acetylglucosamine)-, EC 6.3.1.2
   ATP + NH3 + Undecaprenyl-diphospho-N-acetylmuramoyl--N-acetylglucosamine-L-ala-D-glu-meso-2-6-diaminopimeloyl-D-ala-D-ala => ADP + Phosphate + H+ + Undecaprenyl-diphospho-N-acetylmuramoyl-(N-acetylglucosamine)-L-alanyl-D-glutaminyl-meso-2,6-diaminopimeloyl-D-alanyl-D-alanine  (cytosol)
   Genes: bin29.fa_assembly.RAST.CDS.1185_mRNA and bin29.fa_assembly.RAST.CDS.1185

6. UDP-N-acetyl-D-glucosamine:N-acetyl-alpha-D-muramyl(oyl-L-Ala-gamma-D-Glu-L-Lys-D-Ala-D-Ala)-diphosphoundecaprenol 4-beta-N-acetylglucosaminlytransferase, EC 2.4.1.227
   UDP-N-acetylglucosamine + MurAc(oyl-L-Ala-D-gamma-Glu-L-Lys-D-Ala-D-Ala)-diphospho- undecaprenol <=> UDP + Undecaprenyl-diphospho-N-acetylmuramoyl-(N-acetylglucosamine)-L-alanyl-gamma-D-glutamyl-L-lysyl-D-alanyl-D-alanine  (cytosol)
   Genes: bin29.fa_assembly.RAST.CDS.2857 and bin29.fa_assembly.RAST.CDS.2857_mRNA

7. Undecaprenyl-diphospho-N-acetylmuramoyl-(N-acetylglucosamine)-L-alanyl-gamma-D-glutamyl-L-lysyl-D-alanyl-D-alanine:ammonia ligase (ADP-forming), EC 6.3.5.-
   ATP + NH3 + Undecaprenyl-diphospho-N-acetylmuramoyl-(N-acetylglucosamine)-L-alanyl-gamma-D-glutamyl-L-lysyl-D-alanyl-D-alanine => ADP + Phosphate + H+ + Undecaprenyl-diphospho-N-acetylmuramoyl-(N-acetylglucosamine)-L-alanyl-D-isoglutaminyl-L-lysyl-D-alanyl-D-alanine  (cytosol)
   Genes: bin29.fa_assembly.RAST.CDS.1185_mRNA and bin29.fa_assembly.RAST.CDS.1185

8. Undecaprenyl-diphosphate phosphohydrolase, EC 3.6.1.27
   H2O + Bactoprenyl diphosphate => Phosphate + 2 H+ + Undecaprenylphosphate  (cytosol)
   Genes: bin29.fa_assembly.RAST.CDS.2622_mRNA and bin29.fa_assembly.RAST.CDS.2622

Subsystem: Peptidoglycan biosynthesis